AGORA2 Escherichia coli MS 145 7: Alanine and aspartate metabolism
Organism: Escherichia coli MS 145 7
12 reactions and 19 genes.

1. Alanine Racemase, EC 5.1.1.1
   L-alanine <-> D-alanine  (cytosol)
   Genes: 679204.3.1423.peg or 679204.3.2986.peg

2. D-alanine--D-alanine ligase (EC 6.3.2.4)
   2 D-alanine + ATP -> ADP + D-Alanyl-D-alanine + H+ + phosphate  (cytosol)

3. D-Amino acid dehydrogenase, EC 1.4.99.1
   D-alanine + FAD + H2O -> FADH2 + Ammonium + Pyruvate  (cytosol)
   Genes: HMPREF9348_RS18000 or WP_001266908.1

4. N-Acetyl-L-Aspartate Amidohydrolase, EC 3.5.1.15
   N-acetyl-L-aspartate(2-) + H2O -> Acetate + L-aspartate  (cytosol)
   Genes: HMPREF9348_RS21280

5. Argininosuccinate Synthase, EC 6.3.4.5
   L-aspartate + ATP + L-citrulline -> AMP + N(omega)-(L-Arginino)succinate + H+ + Diphosphate  (cytosol)
   Genes: 679204.3.907_23.peg

6. Argininosuccinate Lyase, EC 4.3.2.1
   N(omega)-(L-Arginino)succinate <-> L-arginine + Fumarate  (cytosol)
   Genes: 679204.3.3609_25.peg or 679204.3.4231_26.peg

7. Asparagine Synthase (Glutamine-Hydrolysing), EC 6.3.5.4
   L-aspartate + ATP + L-glutamine + H2O -> AMP + L-asparagine + L-glutamate + H+ + Diphosphate  (cytosol)
   Genes: 679204.3.2598_11.peg

8. L Aspartate ammonia ligase ADP forming
   L-aspartate + ATP + Ammonium <-> ADP + L-asparagine + H+ + phosphate  (cytosol)
   Genes: HMPREF9348_RS18770

9. L-Asparagine Amidohydrolase / Cyanoamino Acid Metabolism / Nitrogen Metabolism Ec:3.5.1.1 Ec:3.5.1.38
   L-asparagine + H2O -> L-aspartate + Ammonium  (cytosol)
   Genes: 679204.3.1199_15.peg or 679204.3.699_16.peg

10. asparagine synthetase, EC 6.3.1.1
   L-aspartate + ATP + Ammonium -> AMP + L-asparagine + H+ + Diphosphate  (cytosol)
   Genes: 679204.3.2830.peg

11. L-aspartase, EC 4.3.1.1
   L-aspartate -> Fumarate + Ammonium  (cytosol)
   Genes: HMPREF9348_RS06620 or WP_000069437.1

12. Aspartate Transaminase, EC 2.6.1.1
   2-Oxoglutarate + L-aspartate <-> L-glutamate + Oxaloacetate  (cytosol)
   Genes: 679204.3.1311.peg or 679204.3.1312.peg or 679204.3.2224.peg or 679204.3.2742.peg